2702.168 (emmamglass/ProbioticsAndWomensHealth): Drug metabolism - cytochrome P450
Organism: Gardnerella vaginalis
4 reactions and 2 genes.
The model file names no subsystems; reactions are grouped by the subsystem or pathway that their identifiers have in BiGG, VMH, KEGG or MetaCyc, so a group may be only a fragment of its pathway.
The model names genes by KEGG entries, such as gvg:HMPREF0421_20841. These are probably homologs, not this organism's own genes.

1. 2-phenyl-1,3-propanediol monocarbamate:NAD+ oxidoreductase (rxn11834_c), EC 1.1.1.1
   2-Phenyl-1,3-propanediol monocarbamate + NAD <-> 3-Carbamoyl-2-phenylpropionaldehyde + NADH + H+  (cytosol)
   Genes: gvg:HMPREF0421_20841

2. 4-hydroxy-5-phenyltetrahydro-1,3-oxazin-2-one:NAD+ oxidoreductase (rxn11838_c), EC 1.1.1.1
   4-Hydroxy-5-phenyltetrahydro-1,3-oxazin-2-one + NAD -> 5-Phenyl-1,3-oxazinane-2,4-dione + NADH + H+  (cytosol)
   Genes: gvg:HMPREF0421_20841

3. alcophosphamide:NAD+ oxidoreductase (rxn11809_c), EC 1.1.1.1
   Aldophosphamide + NADH + H+ <-> Alcophosphamide + NAD  (cytosol)
   Genes: gvg:HMPREF0421_20841

4. 4-Glutathionyl Cyclophosphamide Hydrolase (rxn11808_c), EC 2.5.1.18
   GSH + Aldophosphamide <-> 4-Glutathionyl cyclophosphamide + H2O  (cytosol)
   Genes: abs:AZOBR_p1130155